# Amino Sugar and Nucleotide Sugar Metabolism III (SMP0438864)

Organism: Aeromonas caviae Ae398
Category: Metabolite Pathway / Metabolic
Propagated by homology from SMP0000914

## Description
The synthesis of amino sugars and nucleotide sugars starts with the phosphorylation of N-Acetylmuramic acid (MurNac) through its transport from the periplasmic space to the cytoplasm. Once in the cytoplasm, MurNac and water undergo a reversible reaction catalyzed by N-acetylmuramic acid 6-phosphate etherase, producing a D-lactic acid and N-Acetyl-D-Glucosamine 6-phosphate. This latter compound can also be introduced into the cytoplasm through a phosphorylating PTS permase in the inner membrane that allows for the transport of N-Acetyl-D-glucosamine from the periplasmic space. N-Acetyl-D-Glucosamine 6-phosphate can also be obtained from chitin dependent reactions. Chitin is hydrated through a bifunctional chitinase to produce chitobiose. This in turn gets hydrated by a beta-hexosaminidase to produce N-acetyl-D-glucosamine. The latter undergoes an atp dependent phosphorylation leading to the production of N-Acetyl-D-Glucosamine 6-phosphate. N-Acetyl-D-Glucosamine 6-phosphate is then be deacetylated in order to produce Glucosamine 6-phosphate through a N-acetylglucosamine-6-phosphate deacetylase. This compound can either be isomerized or deaminated into Beta-D-fructofuranose 6-phosphate through a glucosamine-fructose-6-phosphate aminotransferase and a glucosamine-6-phosphate deaminase respectively. Glucosamine 6-phosphate undergoes a reversible reaction to glucosamine 1 phosphate through a phosphoglucosamine mutase. This compound is then acetylated through a bifunctional protein glmU to produce a N-Acetyl glucosamine 1-phosphate. N-Acetyl glucosamine 1-phosphate enters the nucleotide sugar synthesis by reacting with UTP and hydrogen ion through a bifunctional protein glmU releasing pyrophosphate and a Uridine diphosphate-N-acetylglucosamine.This compound can either be isomerized into a UDP-N-acetyl-D-mannosamine or undergo a reaction with phosphoenolpyruvic acid through UDP-N-acetylglucosamine 1-carboxyvinyltransferase releasing a phosphate and a UDP-N-Acetyl-alpha-D-glucosamine-enolpyruvate. UDP-N-acetyl-D-mannosamine undergoes a NAD dependent dehydrogenation through a UDP-N-acetyl-D-mannosamine dehydrogenase, releasing NADH, a hydrogen ion and a UDP-N-Acetyl-alpha-D-mannosaminuronate, This compound is then used in the production of enterobacterial common antigens. UDP-N-Acetyl-alpha-D-glucosamine-enolpyruvate is reduced through a NADPH dependent UDP-N-acetylenolpyruvoylglucosamine reductase, releasing a NADP and a UDP-N-acetyl-alpha-D-muramate. This compound is involved in the D-glutamine and D-glutamate metabolism.